De Novo Triacylglycerol Biosynthesis TG(18:0/20:0/20:3(8Z,11Z,14Z)) (SMP0032958, PW033860)

Organism: Homo sapiens
Category: Metabolite Pathway / Metabolic

Summary:
A triglyceride (TG, triacylglycerol, TAG, or triacylglyceride) is an ester derived from glycerol and three fatty acids. Triglycerides are the main constituents of body fat in humans and other animals, as well as vegetable fat. They are also present in the blood to enable the bidirectional transference of adipose fat and blood glucose from the liver, and are a major component of human skin oils. (Wikipedia) De novo biosynthesis of triglycerides is also known as the phosphatidic acid pathway, and it is mainly associated with the liver and adipose tissue. All membrane-localized enzymes are coloured dark green in the image. First, dihydroxyacetone phosphate (or glycerone phosphate) from glycolysis is used by the cytosolic enzyme glycerol-3-phosphate dehydrogenase [NAD(+)] to synthesize sn-glycerol 3-phosphate. Second, the mitochondrial outer membrane enzyme glycerol-3-phosphate acyltransferase esterifies an acyl-group to the sn-1 position of sn-glycerol 3-phosphate to form 1-acyl-sn-glycerol 3-phosphate (lysophosphatidic acid or LPA). The next three steps are localized to the endoplasmic reticulum membrane. The enzyme 1-acyl-sn-glycerol-3-phosphate acyltransferase converts LPA into phosphatidic acid (1,2-diacyl-sn-glycerol 3-phosphate) by esterifying an acyl-group to the sn-2 position of the glycerol backbone. Next, magnesium-dependent phosphatidate phosphatase catalyzes the conversion of phosphatidic acid into diacylglycerol. Last, the enzyme diacylglycerol O-acyltransferase synthesizes triacylglycerol from diacylglycerol and a fatty acyl-CoA.

Reactions and transport:
1. NADH + Dihydroxyacetone phosphate + Hydrogen Ion => NAD + Glycerol 3-phosphate; catalysed by Glycerol-3-phosphate dehydrogenase [NAD(+)], cytoplasmic (GPD1)
2. Stearoyl-CoA + Glycerol 3-phosphate => Coenzyme A + LPA(18:0/0:0); catalysed by Glycerol-3-phosphate acyltransferase 1, mitochondrial (GPAM)
3. Eicosanoyl-CoA + LPA(18:0/0:0) => Coenzyme A + PA(18:0/20:0); catalysed by 1-acyl-sn-glycerol-3-phosphate acyltransferase alpha (AGPAT1)
4. PA(18:0/20:0) + Water => DG(18:0/20:0/0:0) + Phosphate; catalysed by Phosphatidate phosphatase LPIN1 (LPIN1)
5. Dihomo-gamma-Linolenoyl-CoA + DG(18:0/20:0/0:0) => Coenzyme A + TG(18:0/20:0/20:3(8Z,11Z,14Z)); catalysed by Diacylglycerol O-acyltransferase 1 (DGAT1)

Linked pathways:
Glycolysis via Dihydroxyacetone phosphate

Proteins:
1-acyl-sn-glycerol-3-phosphate acyltransferase alpha (AGPAT1, Q99943); Diacylglycerol O-acyltransferase 1 (DGAT1, O75907); Glycerol-3-phosphate acyltransferase 1, mitochondrial (GPAM, Q9HCL2); Glycerol-3-phosphate dehydrogenase [NAD(+)], cytoplasmic (GPD1, P21695); Phosphatidate phosphatase LPIN1 (LPIN1, Q14693)

Metabolites:
Coenzyme A; DG(18:0/20:0/0:0); Dihomo-gamma-Linolenoyl-CoA; Dihydroxyacetone phosphate; Eicosanoyl-CoA; Glycerol 3-phosphate; Hydrogen Ion; LPA(18:0/0:0); NAD; NADH; PA(18:0/20:0); Phosphate; Stearoyl-CoA; TG(18:0/20:0/20:3(8Z,11Z,14Z)); Water

References:
PMID 18238778, PMID 21873652, PMID 16214399, PMID 8944226, PMID 24549054, PMID 7772607, PMID 14702039, PMID 17974005